Valine, leucine and isoleucine degradation in Bartonella australis (strain Aust/NH1)
Subsystem of Path2Models BMID000000142495, a genome-scale metabolic model of Bartonella australis (strain Aust/NH1). It holds 10 reactions and 8 genes.
The model assigns no subsystems; reactions are grouped by the KEGG pathway of their KEGG reaction, so a group may be only a fragment of its pathway. Arrows are two-way because the pipeline did not curate directions.

1. L-Isoleucine:oxygen oxidoreductase (deaminating) (MNXR5949_i), EC 1.4.3.2
   H2O + L-isoleucine zwitterion + dioxygen <-> NH4(+) + hydrogen peroxide + (S)-3-methyl-2-oxovalerate  (intracellular)
   Genes: BAnh1_07370

2. L-Isoleucine:2-oxoglutarate aminotransferase (MNXR31743_i), EC 2.6.1.42, 2.6.1.67
   2-oxoglutarate + L-isoleucine zwitterion <-> (S)-3-methyl-2-oxovalerate + L-glutamate  (intracellular)
   Genes: BAnh1_07370

3. R07603 (MNXR60447_i), EC 1.2.4.4
   2 H(+) + (S)-3-methyl-2-oxovalerate + Thiamine diphosphate <-> CO(2) + 2-Methyl-1-hydroxybutyl-TPP  (intracellular)
   Genes: BAnh1_05030 or BAnh1_12730

4. R07604 (MNXR60448_i), EC 1.2.4.4
   H(+) + [Dihydrolipoyllysine-residue (2-methylpropanoyl)transferase] S-(2-methylbutanoyl)dihydrolipoyllysine + Thiamine diphosphate <-> 2-Methyl-1-hydroxybutyl-TPP + Enzyme N6-(lipoyl)lysine  (intracellular)
   Genes: BAnh1_05030 or BAnh1_12730

5. enzyme N6-(dihydrolipoyl)lysine:NAD+ oxidoreductase (MNXR60456_i), EC 1.8.1.4
   H(+) + NADH(2-) + Enzyme N6-(lipoyl)lysine <-> dihydrolipoylprotein + NAD(+)  (intracellular)
   Genes: BAnh1_05030 or BAnh1_12730 or BAnh1_12740 or BAnh1_12750 or BAnh1_05000 or BAnh1_05010 or BAnh1_05020

6. (S)-2-methylbutanoyl-CoA:enzyme N6-(dihydrolipoyl)lysine S-(2-methylbutanoyl)transferase (MNXR59455_i), EC 2.3.1.168
   dihydrolipoylprotein + 2-methylbutanoyl-CoA <-> CoA + [Dihydrolipoyllysine-residue (2-methylpropanoyl)transferase] S-(2-methylbutanoyl)dihydrolipoyllysine  (intracellular)
   Genes: BAnh1_05030 or BAnh1_12730

7. L-leucine:NAD+ oxidoreductase (deaminating) (MNXR5732_i), EC 1.4.1.9
   H(+) + NADH(2-) + NH4(+) + 4-methyl-2-oxopentanoate <-> L-leucine zwitterion + H2O + NAD(+)  (intracellular)
   Genes: BAnh1_07370

8. L-Leucine:2-oxoglutarate aminotransferase (MNXR31792_i), EC 2.6.1.42, 2.6.1.6, 2.6.1.67
   4-methyl-2-oxopentanoate + L-glutamate <-> L-leucine zwitterion + 2-oxoglutarate  (intracellular)
   Genes: BAnh1_07370

9. L-Valine:2-oxoglutarate aminotransferase (MNXR32586_i), EC 2.6.1.42, 2.6.1.6
   3-methyl-2-oxobutanoate + L-glutamate <-> L-valine zwitterion + 2-oxoglutarate  (intracellular)
   Genes: BAnh1_07370

10. L-Valine:NAD+ oxidoreductase(deaminating) (MNXR14818_i), EC 1.4.1.23, 1.4.1.9
   H(+) + NADH(2-) + NH4(+) + 3-methyl-2-oxobutanoate <-> L-valine zwitterion + H2O + NAD(+)  (intracellular)
   Genes: BAnh1_07370

Genes: BAnh1_05030, BAnh1_12730, BAnh1_12740, BAnh1_12750, BAnh1_05000, BAnh1_05010, BAnh1_05020, BAnh1_07370